KBase model GCF_000017145.1: Streptomycin biosynthesis
Organism: Sinorhizobium medicae WSM419
7 reactions and 13 genes.
The model file names no subsystems; reactions are grouped by the subsystem or pathway that their identifiers have in BiGG, VMH, KEGG or MetaCyc, so a group may be only a fragment of its pathway.

1. dTTP:alpha-D-glucose-1-phosphate thymidylyltransferase, EC 2.7.7.24
   Glucose-1-phosphate + TTP <=> PPi + dTDPglucose  (cytosol)
   Genes: Smed_4721 and Smed_4814

2. dTDPglucose 4,6-hydro-lyase, EC 4.2.1.46
   dTDPglucose => H2O + dTDP-4-oxo-6-deoxy-D-glucose  (cytosol)
   Genes: Smed_4723 and Smed_4812

3. dTDP-4-dehydro-6-deoxy-D-glucose 3,5-epimerase, EC 5.1.3.13
   dTDP-4-oxo-6-deoxy-D-glucose <=> dTDP-4-oxo-L-rhamnose  (cytosol)
   Genes: Smed_4722 and Smed_4813

4. dTDP-6-deoxy-L-mannose:NADP+ 4-oxidoreductase, EC 1.1.1.133
   NADP + dTDP-rhamnose <=> NADPH + H+ + dTDP-4-oxo-L-rhamnose  (cytosol)
   Genes: Smed_4811 and Smed_4724

5. 1D-myo-Inositol 3-phosphate phosphohydrolase, EC 3.1.3.25
   H2O + Inositol 3-phosphate => Phosphate + L-Inositol  (cytosol)
   Genes: Smed_2665 and Smed_3968 and Smed_3755

6. myo-Inositol:NAD+ 2-oxidoreductase, EC 1.1.1.18
   NAD + L-Inositol <=> NADH + H+ + 2-Inosose  (cytosol)
   Genes: Smed_0190

7. ATP:D-glucose 6-phosphotransferase, EC 2.7.1.1, 2.7.1.2
   ATP + D-Glucose <=> ADP + H+ + D-glucose-6-phosphate  (cytosol)
   Genes: Smed_3369